2,5-xylenol and 3,5-xylenol degradation in an organism or community that the file does not name
Subsystem of L_lactis_310 (DriesClose/Validation-PaRMMoSaHN), a genome-scale metabolic model of an organism or community that the file does not name. It holds 3 reactions and 3 genes.

- NAD + 2-phenylethanol <-> H+ + NADH + alpha-Tolualdehyde in the cytosol. Phenylethylalcohol:NAD+ oxidoreductase (EC 1.1.1.1), encoded by MAHDIM_12250.
- D-Citramalate <-> H2O + Citraconate in the cytosol. (R)-2-Methylmalate hydro-lyase (EC 4.2.1.35), encoded by MAHDIM_06875 and MAHDIM_06880.
- NAD + Tyrosol <-> H+ + NADH + 4-Hydroxyphenylacetaldehyde in the cytosol. 4-Hydroxyphenylethanol:NAD+ oxidoreductase (EC 1.1.1.1), encoded by MAHDIM_12250.

Genes: MAHDIM_12250, MAHDIM_06875, MAHDIM_06880